One subsystem of Bacteroides_59 (cgj-tang/MAMBO_MCMC_run), a genome-scale metabolic model of an organism or community that the file does not name: 5 reactions and 7 genes.
The model file names no subsystems; reactions are grouped by the subsystem or pathway that their identifiers have in BiGG, VMH, KEGG or MetaCyc, so a group may be only a fragment of its pathway.

- Pyruvate + H+ + Glyceraldehyde3-phosphate → CO2 + 1-deoxy-D-xylulose5-phosphate in the cytosol_0. 1-Deoxy-D-xylulose-5-phosphate pyruvate-lyase (carboxylating) (EC 2.2.1.7), encoded by (kb|g.1678.peg.704) or (kb|g.1678.peg.1917).
- ATP + Toxopyrimidine ⇌ ADP + 4-Amino-5-phosphomethyl-2-methylpyrimidine in the cytosol_0. ATP:4-amino-5-hydroxymethyl-2-methylpyrimidine 5-phosphotransferase (EC 2.7.1.49), encoded by (kb|g.1678.peg.1242) or (kb|g.1678.peg.735).
- ATP + 4-Amino-5-phosphomethyl-2-methylpyrimidine ⇌ ADP + 4-Amino-2-methyl-5-diphosphomethylpyrimidine in the cytosol_0. ATP:4-amino-2-methyl-5-phosphomethylpyrimidine phosphotransferase (EC 2.7.4.7), encoded by (kb|g.1678.peg.1242) or (kb|g.1678.peg.735).
- H+ + 4-Methyl-5--2-phosphoethyl-thiazole + 4-Amino-2-methyl-5-diphosphomethylpyrimidine ⇌ PPi + Thiamine phosphate in the cytosol_0. 2-Methyl-4-amino-5-hydroxymethylpyrimidine-diphosphate:4-methyl-5- (EC 2.5.1.3), encoded by (kb|g.1678.peg.807) or (kb|g.1678.peg.81).
- ATP + Thiamine phosphate ⇌ ADP + TPP in the cytosol_0. ATP:thiamin-phosphate phosphotransferase (EC 2.7.4.16), encoded by kb|g.1678.peg.269.

Subsystem: Thiamine metabolism